ABC transporters - Dactylosporangium vinaceum NRRL B-16293
KEGG pathway dmat02010
Organism: Dactylosporangium vinaceum NRRL B-16293 (Prokaryotes > Bacteria > Actinomycetota > Dactylosporangium)
Projected from a reference pathway through KEGG orthologs, so not all of it need apply to this organism.
Class: Environmental Information Processing > Membrane transport

Interactions and regulation (reference wiring, genes placed by orthology):
- Key: -> activation, -| inhibition, => induced expression, =| repressed expression, --- binding, -+- dissociation, ..> indirect effect, -/- lost interaction, ... state change.
- Sulfate/Thiosulfate is linked to the complex of Dmats_18530 [cysA] + cysT (relation type not given)
- Orthophosphate is linked to the complex of Dmats_03180 [pstB]/Dmats_05615 [pstB] + pstA + pstC (relation type not given)
- Taurine is linked to Dmats_23605 [tauB] (relation type not given)
- Spermidine/Putrescine is linked to Dmats_43200 [potA] (relation type not given)
- Molybdate is linked to the complex of Dmats_40720 [modC] + modA (relation type not given)
- L-Glutamate is linked to Dmats_08430 [gluA] (relation type not given)
- Ciprofloxacin/Norfloxacin/Moxifloxacin is linked to Dmats_15410 [fluoroquinolone transport system permease protein] (relation type not given)
- Betaine/Choline/L-Proline is linked to Dmats_02865 [opuA] (relation type not given)
- L-Valine/L-Leucine/L-Isoleucine is linked to the complex of Dmats_36950 [livM] + Dmats_20210 [livH] (relation type not given)
- Melibiose/Raffinose/Isomaltotriose is linked to Dmats_27870 [msmG]/Dmats_30325 [msmG] (relation type not given)
- Urea is linked to the complex of urtD + urtC + urtB + urtA (relation type not given)
- Sucrose/Maltose/alpha,alpha-Trehalose is linked to Dmats_12680 [aglE] (relation type not given)
- Aldotetraouronic acid is linked to the complex of Dmats_16630 [lplC]/Dmats_33865 [lplC] + Dmats_25280 [lplB]/Dmats_33870 [lplB] + Dmats_20715 [lplA]/Dmats_33120 [lplA] (relation type not given)
- N-Acetyl-D-glucosamine is linked to ngcE (relation type not given)
- Coelichelin/Fe-enterobactin is linked to the complex of Dmats_13025 [fepD] + Dmats_13035 [fepC] (relation type not given)
- D-Glucose/D-Mannose is linked to the complex of Dmats_35095 [gtsB] + Dmats_08785 [gtsA] (relation type not given)
- Adenosine/Inosine/Uridine is linked to Dmats_04280 [nupC] (relation type not given)
- Zinc cation is linked to the complex of Dmats_40855 [znuC] + Dmats_31160 [znuA] (relation type not given)
- Zinc cation/Manganese/Fe2+ is linked to Dmats_25790 [troB] (relation type not given)
- D-Xylose is linked to the complex of Dmats_22815 [xylG]/Dmats_26665 [xylG] + Dmats_26660 [xylF] (relation type not given)
- AI-2/D-Ribose/D-Xylose is linked to Dmats_40535 [rbsA] (relation type not given)
- D-Galactofuranose is linked to Dmats_23370 [ytfR]/Dmats_39925 [ytfR] (relation type not given)
- Cobalt ion is linked to the complex of cbiQ + cbiM (relation type not given)
- Nickel is linked to the complex of cbiQ + cbiM (relation type not given)
- D-Rhamnose is linked to the complex of Dmats_38045 [rhaT] + rhaS (relation type not given)
- sn-Glycerol 3-phosphate is linked to Dmats_19510 [ugpE] (relation type not given)

Genes:
- Dmats_20210: branched-chain amino acid ABC transporter permease [K01997]
- Dmats_36950: branched-chain amino acid ABC transporter permease [K01998]
- cbiM (Dmats_16675): cobalt/nickel transport system permease protein [K02007]
- cbiQ (Dmats_16670): cobalt/nickel transport system permease protein [K02008]
- Dmats_40720: ABC transporter ATP-binding protein [K02017; EC 7.3.2.5]
- modA (Dmats_40730): molybdate transport system substrate-binding protein [K02020]
- Dmats_03180: phosphate ABC transporter ATP-binding protein [K02036; EC 7.3.2.1]
- Dmats_05615: phosphate ABC transporter ATP-binding protein [K02036; EC 7.3.2.1]
- pstC (Dmats_03170): phosphate transport system permease protein [K02037]
- pstC (Dmats_05575): phosphate transport system permease protein [K02037]
- pstA (Dmats_03175): phosphate transport system permease protein [K02038]
- pstA (Dmats_05580): phosphate transport system permease protein [K02038]
- Dmats_18530: sulfate ABC transporter ATP-binding protein [K02045; EC 7.3.2.3]
- cysT (Dmats_18540): sulfate/thiosulfate transport system permease protein [K02046]
- Dmats_19510: carbohydrate ABC transporter permease [K05815]
- Dmats_02865: ABC transporter ATP-binding protein [K05847; EC 7.6.2.9]
- ftsX (Dmats_42965): cell division transport system permease protein [K09811]
- ftsE (Dmats_42970): cell division transport system ATP-binding protein [K09812]
- Dmats_31160: zinc ABC transporter substrate-binding protein [K09815]
- Dmats_40855: metal ABC transporter ATP-binding protein [K09817; EC 7.2.2.20]
- Dmats_08430: amino acid ABC transporter ATP-binding protein [K10008; EC 7.4.2.1]
- Dmats_27870: carbohydrate ABC transporter permease [K10119]
- Dmats_30325: carbohydrate ABC transporter permease [K10119]
- ngcE (Dmats_06535): N-acetylglucosamine transport system substrate-binding protein [K10200]
- ngcE (Dmats_10245): N-acetylglucosamine transport system substrate-binding protein [K10200]
- Dmats_12680: extracellular solute-binding protein [K10232]
- Dmats_40535: sugar ABC transporter ATP-binding protein [K10441; EC 7.5.2.7]
- Dmats_26660: sugar ABC transporter substrate-binding protein [K10543]
- Dmats_22815: sugar ABC transporter ATP-binding protein [K10545; EC 7.5.2.10]
- Dmats_26665: sugar ABC transporter ATP-binding protein [K10545; EC 7.5.2.10]
- Dmats_15300: sugar ABC transporter permease [K10547]
- rhaS (Dmats_38030): rhamnose transport system substrate-binding protein [K10559]
- Dmats_38045: sugar ABC transporter ATP-binding protein [K10562; EC 7.5.2.-]
- Dmats_23370: sugar ABC transporter ATP-binding protein [K10820; EC 7.5.2.9]
- Dmats_39925: sugar ABC transporter ATP-binding protein [K10820; EC 7.5.2.9]
- Dmats_23605: ABC transporter ATP-binding protein [K10831; EC 7.6.2.7]
- Dmats_43200: ABC transporter ATP-binding protein [K11072; EC 7.6.2.11]
- Dmats_25790: metal ABC transporter ATP-binding protein [K11710; EC 7.2.2.5]
- urtA (Dmats_33060): urea ABC transporter substrate-binding protein [K11959]
- urtB (Dmats_33065): urea transport system permease protein [K11960]
- urtC (Dmats_33070): urea transport system permease protein [K11961]
- urtD (Dmats_33075): urea transport system ATP-binding protein [K11962]
- cydD (Dmats_09155): ATP-binding cassette, subfamily C, bacterial CydD [K16013]
- cydD (Dmats_28085): ATP-binding cassette, subfamily C, bacterial CydD [K16013]
- Dmats_15410: hypothetical protein [K16905]
- Dmats_08785: carbohydrate ABC transporter substrate-binding protein [K17315]
- Dmats_35095: sugar ABC transporter permease [K17316]
- Dmats_20715: extracellular solute-binding protein [K17318]
- Dmats_33120: extracellular solute-binding protein [K17318]
- Dmats_25280: sugar ABC transporter permease [K17319]
- Dmats_33870: sugar ABC transporter permease [K17319]
- Dmats_16630: carbohydrate ABC transporter permease [K17320]
- Dmats_33865: carbohydrate ABC transporter permease [K17320]
- Dmats_29445: ABC transporter ATP-binding protein [K18887]
- Dmats_13025: iron ABC transporter permease [K23186]
- Dmats_13035: ABC transporter ATP-binding protein [K23188; EC 7.2.2.17, 7.2.2.-]
- Dmats_04280: ABC transporter permease [K23536]
